Organism: Rattus norvegicus
Category: Metabolic

Description
A triglyceride (TG, triacylglycerol, TAG, or triacylglyceride) is an ester derived from glycerol and three fatty acids. Triglycerides are the main constituents of body fat in humans and other animals, as well as vegetable fat. They are also present in the blood to enable the bidirectional transference of adipose fat and blood glucose from the liver, and are a major component of human skin oils (Wikipedia). De novo biosynthesis of triglycerides is also known as the phosphatidic acid pathway, and it is mainly associated with the liver and adipose tissue. All membrane-localized enzymes are coloured dark green in the image. First, dihydroxyacetone phosphate (or glycerone phosphate) from glycolysis is used by the cytosolic enzyme glycerol-3-phosphate dehydrogenase [NAD(+)] to synthesize sn-glycerol 3-phosphate. Second, the mitochondrial outer membrane enzyme glycerol-3-phosphate acyltransferase esterifies an acyl-group to the sn-1 position of sn-glycerol 3-phosphate to form 1-acyl-sn-glycerol 3-phosphate (lysophosphatidic acid or LPA). The next three steps are localized to the endoplasmic reticulum membrane. The enzyme 1-acyl-sn-glycerol-3-phosphate acyltransferase converts LPA into phosphatidic acid (1,2-diacyl-sn-glycerol 3-phosphate) by esterifying an acyl-group to the sn-2 position of the glycerol backbone. Next, magnesium-dependent phosphatidate phosphatase catalyzes the conversion of phosphatidic acid into diacylglycerol. Last, the enzyme diacylglycerol O-acyltransferase synthesizes triacylglycerol from diacylglycerol and a fatty acyl-CoA.

Reactions and transport
1. NADH + Dihydroxyacetone phosphate + Hydrogen Ion => NAD + Glycerol 3-phosphate; catalysed by Glycerol-3-phosphate dehydrogenase [NAD(+)], cytoplasmic (Gpd1l)
2. Anteisopentacosanoyl-CoA + Glycerol 3-phosphate => Coenzyme A + LPA(a-25:0/0:0); catalysed by Glycerol-3-phosphate acyltransferase 2, mitochondrial (Gpat2)
3. Transport: LPA(a-25:0/0:0) [Mitochondrial Outer Membrane] => LPA(a-25:0/0:0) [Endoplasmic Reticulum Membrane]
4. LPA(a-25:0/0:0) + Tridecanoyl-CoA => Coenzyme A + PA(a-25:0/13:0); catalysed by 1-acylglycerol-3-phosphate O-acyltransferase 1
5. PA(a-25:0/13:0) + Water => DG(a-25:0/13:0/0:0) + Phosphate; catalysed by Lipin 2
6. Pentadecanoyl-CoA + DG(a-25:0/13:0/0:0) => Coenzyme A + TG(a-25:0/13:0/15:0); catalysed by Diacylglycerol O-acyltransferase (Dgat1)

Linked pathways
Glycolysis via Dihydroxyacetone phosphate

Proteins
Glycerol-3-phosphate dehydrogenase [NAD(+)] (Gpd1l, D3ZAP9); Glycerol-3-phosphate acyltransferase 2, mitochondrial (Gpat2, D3ZI76); 1-acylglycerol-3-phosphate O-acyltransferase 1; Lipin 2; Diacylglycerol O-acyltransferase 1 (Dgat1, Q9ERM3)

Metabolites
Anteisopentacosanoyl-CoA; Coenzyme A; DG(a-25:0/13:0/0:0); Dihydroxyacetone phosphate; Glycerol 3-phosphate; Hydrogen Ion; LPA(a-25:0/0:0); NAD; NADH; PA(a-25:0/13:0); Pentadecanoyl-CoA; Phosphate; TG(a-25:0/13:0/15:0); Tridecanoyl-CoA; Water

Pathway: De Novo Triacylglycerol Biosynthesis TG(a-25:0/13:0/15:0) (SMP0106984, PW108025)